blankName (saracardoso/Metabolic_Models): Nucleotide metabolism
Organism: Homo sapiens
118 reactions and 159 genes.

- dUDP + H2O => dUMP + H+ + Pi in the cytosol. MAR03965 (EC 3.6.1.23), encoded by DUT.
- ADP + dUDP <=> ATP + dUMP in the cytosol. MAR03968 (EC 2.7.4.9), encoded by DTYMK.
- ATP + H2O => AMP + H+ + PPi in the mitochondria. MAR03966 (EC 3.6.1.19), encoded by ITPA.
- CDP + GDP <=> CMP + GTP in the cytosol. MAR03967 (EC 2.7.4.14), encoded by CMPK1.
- ADP + H2O => AMP + H+ + Pi in the extracellular. MAR03999 (EC 3.6.1.5), encoded by ENTPD1 or ENTPD3 or ENTPD8. PMID 11278936. Closed in the default model.
- ADP + CDP <=> ATP + CMP in the cytosol. MAR04024 (EC 2.7.4.14, 2.7.4.25), encoded by CMPK1. PMID 10462544, 11912132, 132087, 7581800, 8867780.
- ADP + CDP <=> ATP + CMP in the mitochondria. MAR04026 (EC 2.7.4.14), encoded by CMPK2. PMID 10462544, 11912132, 132087, 7581800, 8867780.
- ATP + thymidine => ADP + dTMP + H+ in the cytosol. MAR04054 (EC 2.7.1.21), encoded by TK1. PMID 1063125, 14519855, 3457791.
- H2O + UTP => H+ + Pi + UDP in the extracellular. MAR04061 (EC 3.6.1.39, 3.6.1.5), encoded by ENTPD1 or ENTPD3 or ENTPD8. PMID 15652174, 16752921, 17095758.
- adenosine + ATP => ADP + AMP + H+ in the mitochondria. MAR04083, encoded by ADK or DCK.
- GTP + H2O => GDP + H+ + Pi in the extracellular. MAR04136 (EC 3.6.5.1, 3.6.5.2, 3.6.5.3, 3.6.5.4, 3.6.5.5, 3.6.5.6), encoded by ENTPD2 or DNM2 or DNM1L or EEF1A2 or DNM1 or ENTPD1 or EFL1 or EEF1A1 or GFM2 or EEF2 or ENTPD3 or GFM1 or CANT1 or TUFM or ENTPD5 or ENTPD8 or ENTPD4 or ENTPD6 or DNM3. PMID 15652174, 16752921, 17095758.
- ATP + cytidine => ADP + CMP + H+ in the cytosol. MAR04180 (EC 2.7.1.48), encoded by UCK1 or UCK2 or UCKL1. PMID 132087, 64250.
- ATP + H+ + sulfate => adenylyl sulfate + PPi in the cytosol. MAR04185 (EC 2.7.7.4), encoded by PAPSS1 or PAPSS2. PMID 10679223.
- adenylyl sulfate + ATP => ADP + H+ + PAPS in the cytosol. MAR04186 (EC 2.7.1.25), encoded by PAPSS1 or PAPSS2. PMID 10679223, 11931637.
- H2O + IDP => H+ + IMP + Pi in the extracellular. MAR04342 (EC 3.6.1.5, 3.6.1.6), encoded by ENTPD2 or ENTPD1 or ENTPD3 or CANT1 or ENTPD5 or ENTPD8 or ENTPD4 or ENTPD6. PMID 15652174, 16752921, 17095758. Closed in the default model.
- 5,6-Dihydrouracil + NAD+ => H+ + NADH + uracil in the cytosol. MAR04344 (EC 1.3.1.1), no gene assigned. PMID 1260500. Closed in the default model.
- 2-deoxy-D-ribose-1-phosphate + uracil <=> deoxyuridine + Pi in the cytosol. MAR04680 (EC 2.4.2.3), encoded by UPP2 or UPP1. PMID 14038100, 14156740, 6198074, 7838140.
- ATP + deoxyuridine => ADP + dUMP + H+ in the cytosol. MAR04641 (EC 2.7.1.21), encoded by TK1. PMID 1063125, 16630572, 3457791.
- ATP + thymidine => ADP + dTMP + H+ in the mitochondria. MAR04483 (EC 2.7.1.21), encoded by TK2. PMID 1063125, 14519855, 3457791.
- dCDP + H2O => dCMP + H+ + Pi in the cytosol. MAR04516 (EC 3.6.1.12), encoded by DCTPP1. PMID 6121703. Closed in the default model.
- dCMP + H2O => dUMP + NH3 in the cytosol. MAR04507 (EC 3.5.4.12), encoded by DCTD. PMID 8448179.
- dCDP + dGDP <=> dCMP + dGTP in the cytosol. MAR08450 (EC 2.7.4.14), encoded by CMPK1.
- 2 dCDP <=> dCMP + dCTP in the cytosol. MAR08452 (EC 2.7.4.14), encoded by CMPK1.
- dADP + dCDP <=> dATP + dCMP in the cytosol. MAR08454 (EC 2.7.4.14), encoded by CMPK1.
- 0.3 dATP + 0.2 dCTP + 0.2 dGTP + 0.3 dTTP => DNA + PPi in the cytosol. MAR07160 (EC 2.7.7.7), encoded by (POLE4 and POLE3) or (POLD1 and POLD3 and POLD2 and POLD4) or (POLA2 and POLA1) or (POLA2 and POLD1 and POLD3 and POLE2 and POLA1 and POLD2 and POLE4 and POLE3 and POLD4 and POLE) or REV3L or POLQ or POLB or POLI or RFC5 or TENT4A or POLK or POLM or POLN or MYBBP1A or POLG or POLL or POLH or POLG2.
- DNA + H2O => 0.3 dAMP + 0.2 dCMP + 0.2 dGMP + 0.3 dTMP + H+ in the cytosol. MAR07163 (EC 3.1.11.2), encoded by (RAD1 and RAD9A) or ATRIP or TREX2 or TREX1. Closed in the default model.
- 2 dADP <=> dAMP + dATP in the cytosol. MAR07802 (EC 2.7.4.3), encoded by AK5.
- dADP + UDP <=> dATP + UMP in the cytosol. MAR07869 (EC 2.7.4.14), encoded by CMPK1.
- CDP + dADP <=> CMP + dATP in the cytosol. MAR08469 (EC 2.7.4.14), encoded by CMPK1.
- CDP + UDP <=> CTP + UMP in the cytosol. MAR07863 (EC 2.7.4.14), encoded by CMPK1.
- 0.18 ATP + 0.3 CTP + 0.34 GTP + 0.18 UTP => PPi + RNA in the cytosol. MAR07161 (EC 2.7.7.6, 2.7.7.19, 2.7.7.52), encoded by (POLR3G or POLR3GL) and (PAPOLA or PAPOLG or TENT2 or PAPOLB) and (TUT7 or TUT4 or TUT1) and POLR2J and POLR3B and POLR2B and POLR3E and POLR1H and POLR1A and POLR2E and POLRMT and POLR2F and POLR3H and POLR2C and POLR2I and MTPAP and POLR1B and POLR3F and POLR1E and POLR2D and POLR2K and POLR3A and POLR3K and POLR2H and POLR2G and POLR3D and POLR1C and POLR2L and POLR2A and POLR3C and POLR1D. Closed in the default model.
- H2O + RNA => 0.18 AMP + 0.3 CMP + 0.34 GMP + H+ + 0.18 UMP in the cytosol. MAR07164 (EC 3.1.11.2), encoded by (RAD1 and RAD9A) or ATRIP or TREX2 or TREX1. Closed in the default model.
- 2 UDP <=> UMP + UTP in the cytosol. MAR07865 (EC 2.7.4.14), encoded by CMPK1.
- GDP + UDP <=> GTP + UMP in the cytosol. MAR07867 (EC 2.7.4.14), encoded by CMPK1.
- dCDP + UDP <=> dCTP + UMP in the cytosol. MAR07871 (EC 2.7.4.14), encoded by CMPK1.
- CDP + dCDP <=> CMP + dCTP in the cytosol. MAR08471 (EC 2.7.4.14), encoded by CMPK1.
- dGDP + UDP <=> dGTP + UMP in the cytosol. MAR07873 (EC 2.7.4.14), encoded by CMPK1.
- CDP + dGDP <=> CMP + dGTP in the cytosol. MAR08448 (EC 2.7.4.14), encoded by CMPK1.
- dCDP + UDP <=> dCMP + UTP in the cytosol. MAR08456 (EC 2.7.4.14), encoded by CMPK1.
- dCDP + GDP <=> dCMP + GTP in the cytosol. MAR08461 (EC 2.7.4.3), encoded by AK5.
- CDP + dCDP <=> CTP + dCMP in the cytosol. MAR08463 (EC 2.7.4.14), encoded by CMPK1.
- 2 CDP <=> CMP + CTP in the cytosol. MAR08465 (EC 2.7.4.14), encoded by CMPK1.
- CDP + UDP <=> CMP + UTP in the cytosol. MAR08467 (EC 2.7.4.14), encoded by CMPK1.
- ATP + deoxyguanosine => ADP + dGMP + H+ in the mitochondria. MAR04601 (EC 2.7.1.113), encoded by DGUOK. PMID 15748706.
- dADP + dGDP <=> dATP + dGMP in the mitochondria. MAR08481, no gene assigned.
- ATP + deoxyadenosine => ADP + dAMP + H+ in the cytosol. MAR04633 (EC 2.7.1.76), encoded by ADA. PMID 11812127, 202960.
- 10-formyl-THF + GAR => H+ + N-formyl-GAR + THF in the cytosol. MAR04806 (EC 2.1.2.2), encoded by GART. PMID 11381136, 4084560, 9265631.
- guanosine + H2O => NH3 + xanthosine in the cytosol. MAR05394 (EC 3.5.4.15), no gene assigned. PMID 10348987, 14725335. Closed in the default model.
- 0.18 ADP + 0.3 CDP + 0.34 GDP + 0.18 UDP => Pi + RNA in the cytosol. MAR07162 (EC 2.7.7.8), encoded by (POLR3G or POLR3GL) and (PAPOLA or PAPOLG or TENT2 or PAPOLB) and (TUT7 or TUT4 or TUT1) and POLR2J and POLR3B and POLR2B and POLR3E and POLR1H and POLR1A and POLR2E and POLRMT and POLR2F and POLR3H and POLR2C and POLR2I and MTPAP and POLR1B and POLR3F and POLR1E and POLR2D and POLR2K and POLR3A and POLR3K and POLR2H and POLR2G and POLR3D and POLR1C and POLR2L and POLR2A and POLR3C and POLR1D.
- AMP + H2O => adenosine + Pi in the lysosome. MAR07713 (EC 3.1.3.5), encoded by NT5C2 or NT5C1A or NT5C3A or NT5C or NT5E or NT5C3B or NT5C1B or NT5M or NT5C1B-RDH14.
- H2O + UMP => Pi + uridine in the lysosome. MAR07716 (EC 3.1.3.5), encoded by NT5C2 or NT5C1A or NT5C3A or NT5C or NT5E or NT5C3B or NT5C1B or NT5M or NT5C1B-RDH14.
- CMP + H2O => cytidine + Pi in the lysosome. MAR07721 (EC 3.1.3.5), encoded by NT5C2 or NT5C1A or NT5C3A or NT5C or NT5E or NT5C3B or NT5C1B or NT5M or NT5C1B-RDH14.
- dTMP + H2O => Pi + thymidine in the lysosome. MAR07725 (EC 3.1.3.-), encoded by NT5C2 or NT5C1A or NT5C3A or NT5C or NT5E or NT5C3B or NT5C1B or NT5M or NT5C1B-RDH14.
- GMP + H2O => guanosine + Pi in the lysosome. MAR07728 (EC 3.1.3.5), encoded by NT5C2 or NT5C1A or NT5C3A or NT5C or NT5E or NT5C3B or NT5C1B or NT5M or NT5C1B-RDH14.
- ADP + GDP <=> AMP + GTP in the cytosol. MAR07800 (EC 2.7.4.3), encoded by AK5.
- ADP + GDP <=> AMP + GTP in the mitochondria. MAR07801 (EC 2.7.4.10), encoded by AK3.
- 2 UDP <=> UMP + UTP in the nucleus. MAR07866 (EC 2.7.4.14), encoded by CMPK1.
- CDP + UDP <=> CTP + UMP in the nucleus. MAR07864 (EC 2.7.4.14), encoded by CMPK1.
- ADP + CTP => ATP + CDP in the nucleus. MAR07885 (EC 2.7.4.6), encoded by NME1-NME2 or NME1 or NME2. Closed in the default model.
- CDP + dGDP <=> CMP + dGTP in the nucleus. MAR08449 (EC 2.7.4.14), encoded by CMPK1.
- dGDP + UDP <=> dGTP + UMP in the nucleus. MAR07874 (EC 2.7.4.14), encoded by CMPK1.
- ADP + dGTP => ATP + dGDP in the nucleus. MAR07888 (EC 2.7.4.6), encoded by NME1-NME2 or NME1 or NME2. Closed in the default model.
- dCDP + dGDP <=> dCMP + dGTP in the nucleus. MAR08451 (EC 2.7.4.14), encoded by CMPK1.
- 2 dCDP <=> dCMP + dCTP in the nucleus. MAR08453 (EC 2.7.4.14), encoded by CMPK1.
- dADP + dCDP <=> dATP + dCMP in the nucleus. MAR08455 (EC 2.7.4.14), encoded by CMPK1.
- dADP + UDP <=> dATP + UMP in the nucleus. MAR07870 (EC 2.7.4.14), encoded by CMPK1.
- ADP + dATP => ATP + dADP in the nucleus. MAR07892 (EC 2.7.4.6), encoded by NME1-NME2 or NME1 or NME2. Closed in the default model.
- CDP + dADP <=> CMP + dATP in the nucleus. MAR08470 (EC 2.7.4.14), encoded by CMPK1.
- GDP + UDP <=> GTP + UMP in the nucleus. MAR07868 (EC 2.7.4.14), encoded by CMPK1.
- dCDP + UDP <=> dCTP + UMP in the nucleus. MAR07872 (EC 2.7.4.14), encoded by CMPK1.
- ADP + dCTP => ATP + dCDP in the nucleus. MAR07891 (EC 2.7.4.6), encoded by NME1-NME2 or NME1 or NME2. Closed in the default model.
- dCDP + UDP <=> dCMP + UTP in the nucleus. MAR08457 (EC 2.7.4.14), encoded by CMPK1.
- ADP + dCDP <=> ATP + dCMP in the nucleus. MAR08459 (EC 2.7.4.14), encoded by CMPK1.
- CDP + dCDP <=> CTP + dCMP in the nucleus. MAR08460 (EC 2.7.4.14), encoded by CMPK1.
- 2 CDP <=> CMP + CTP in the nucleus. MAR08466 (EC 2.7.4.14), encoded by CMPK1.
- dCDP + GDP <=> dCMP + GTP in the nucleus. MAR08462 (EC 2.7.4.14), encoded by CMPK1.
- ADP + dCMP + H+ <=> ATP + deoxycytidine in the nucleus. MAR08478 (EC 2.7.1.74), encoded by DCK.
- dCMP + H+ + UDP <=> deoxycytidine + UTP in the nucleus. MAR08479 (EC 2.7.1.74), encoded by DCK.
- deoxycytidine + H2O => deoxyuridine + NH3 in the nucleus. MAR08480 (EC 3.5.4.5), encoded by AICDA. Closed in the default model.
- ADP + UTP => ATP + UDP in the nucleus. MAR07884 (EC 2.7.4.6), encoded by NME1-NME2 or NME1 or NME2. Closed in the default model.
- CDP + UDP <=> CMP + UTP in the nucleus. MAR08468 (EC 2.7.4.14), encoded by CMPK1.
- CDP + dCDP <=> CMP + dCTP in the nucleus. MAR08472 (EC 2.7.4.14), encoded by CMPK1.
- ADP + UDP <=> ATP + UMP in the nucleus. MAR07876 (EC 2.7.4.14), encoded by CMPK1.
- ADP + CDP <=> ATP + CMP in the nucleus. MAR08458 (EC 2.7.4.14), encoded by CMPK1.
- CDP + GDP <=> CMP + GTP in the nucleus. MAR08464 (EC 2.7.4.14), encoded by CMPK1.
- ADP + UDP <=> ATP + UMP in the mitochondria. MAR07875 (EC 2.7.4.14), encoded by CMPK2.
- H2O + UMP => Pi + uridine in the mitochondria. MAR07717, encoded by NT5C2 or NT5C1A or NT5C3A or NT5C or NT5E or NT5C3B or NT5C1B or NT5M or NT5C1B-RDH14.
- ADP + dITP => ATP + dIDP in the cytosol. MAR07878 (EC 2.7.4.6), encoded by NME1-NME2 or NME3 or NME4 or NME5 or NME7 or NME6 or NME1 or NME2. Closed in the default model.
- dITP + H2O => dIMP + H+ + PPi in the cytosol. MAR07879 (EC 3.6.1.19), encoded by ITPA.
- dIMP + H2O => deoxyinosine + Pi in the cytosol. MAR07880 (EC 3.1.3.-), encoded by NT5C.
- ADP + dITP => ATP + dIDP in the nucleus. MAR07881 (EC 2.7.4.6), encoded by NME1-NME2 or NME1 or NME2. Closed in the default model.
- ADP + GTP => ATP + GDP in the nucleus. MAR07882 (EC 2.7.4.6), encoded by NME1-NME2 or NME1 or NME2. Closed in the default model.
- ADP + UTP <=> ATP + UDP in the mitochondria. MAR07883 (EC 2.7.4.6), encoded by NME1-NME2 or NME3 or NME4 or NME5 or NME7 or AK9 or NME6 or NME1 or NME2.
- ADP + dTTP <=> ATP + dTDP in the mitochondria. MAR07886 (EC 2.7.4.6), encoded by NME1-NME2 or NME3 or NME4 or NME5 or NME7 or AK9 or NME6 or NME1 or NME2.
- ADP + dTTP => ATP + dTDP in the nucleus. MAR07887 (EC 2.7.4.6), encoded by NME1-NME2 or NME1 or NME2. Closed in the default model.
- ADP + dUTP => ATP + dUDP in the nucleus. MAR07889 (EC 2.7.4.6), encoded by NME1-NME2 or NME1 or NME2. Closed in the default model.
- ADP + dCTP <=> ATP + dCDP in the mitochondria. MAR07890 (EC 2.7.4.6), encoded by NME1-NME2 or NME3 or NME4 or NME5 or NME7 or AK9 or NME6 or NME1 or NME2.
- ADP + ITP => ATP + IDP in the nucleus. MAR07893 (EC 2.7.4.6), encoded by NME1-NME2 or NME1 or NME2. Closed in the default model.
- cGMP + H2O => GMP + H+ in the nucleus. MAR08083 (EC 3.1.4.35), encoded by PDE4A or PDE8A or PDE6C or PDE4C or PDE10A or PDE8B or PDE4D or PDE1A or PDE1B or PDE11A or PDE6A or PDE6B or IL18BP or PDE5A or PDE6H or PDE3B or PDE1C or PDE6D or PDE9A or PDE7B or PDE3A or PDE4B or PDE6G or PDE2A or PDE7A. Closed in the default model.
- cGMP + H2O => GMP + H+ in the Golgi apparatus. MAR08085 (EC 3.1.4.17), encoded by PDE4A or PDE8A or PDE6C or PDE4C or PDE10A or PDE8B or PDE4D or PDE1A or PDE1B or PDE11A or PDE6A or PDE6B or IL18BP or PDE5A or PDE6H or PDE3B or PDE1C or PDE6D or PDE9A or PDE7B or PDE3A or PDE4B or PDE6G or PDE2A or PDE7A. Closed in the default model.
- cAMP + H2O => AMP + H+ in the Golgi apparatus. MAR08087 (EC 3.1.4.17), encoded by PDE4A or PDE8A or PDE6C or PDE4C or PDE10A or PDE8B or PDE4D or PDE1A or PDE1B or PDE11A or PDE6A or PDE6B or IL18BP or PDE5A or PDE6H or PDE3B or PDE1C or PDE6D or PDE9A or PDE7B or PDE3A or PDE4B or PDE6G or PDE2A or PDE7A. Closed in the default model.
- ADP-glucose + H2O => AMP + glucose-1-phosphate + 2 H+ in the cytosol. MAR08443 (EC 3.6.1.13), encoded by NUDT5 or ADPRM or NUDT9.
- ADP-mannose + H2O => AMP + 2 H+ + mannose-1-phosphate in the cytosol. MAR08444 (EC 3.6.1.13), encoded by NUDT5 or ADPRM or NUDT9.
- ATP + cytidine => ADP + CMP + H+ in the mitochondria. MAR08445, encoded by UCK1 or UCK2 or UCKL1.
- cytidine + H2O => NH3 + uridine in the nucleus. MAR08446 (EC 3.5.4.5), encoded by AICDA. Closed in the default model.
- deoxyadenosine + H2O => deoxyinosine + NH3 in the extracellular. MAR08473 (EC 3.5.4.4), encoded by ADA.
- ATP + 2 H2O => AMP + 2 H+ + 2 Pi in the extracellular. MAR08474 (EC 3.6.1.5, 3.6.1.6, 3.6.1.42), encoded by ENTPD2 or ENTPD1 or ENTPD3 or CANT1 or ENTPD5 or ENTPD8 or ENTPD4 or ENTPD6. Closed in the default model.
- ADP + dCMP + H+ <=> ATP + deoxycytidine in the mitochondria. MAR08477, encoded by DCK.
- H+ + NADPH + oxidized thioredoxin => NADP+ + thioredoxin in the mitochondria. MAR08482 (EC 1.8.1.9), encoded by TXNRD2 or TXNRD3 or TXNRD1.
- dUTP + H2O => dUMP + H+ + PPi in the nucleus. MAR08483 (EC 3.6.1.23), encoded by DUT.
- H2O + UDP => H+ + Pi + UMP in the Golgi apparatus. MAR08485 (EC 3.6.1.6), encoded by CANT1 or ENTPD4 or ENTPD6.
- adenosine + Pi <=> adenine + ribose-1-phosphate in the cytosol. MAR08486 (EC 2.4.2.1), encoded by PNP.
- H2O + UMP => Pi + uridine in the extracellular. MAR08487 (EC 3.1.3.5), encoded by NT5C3A or NT5E.
- H2O + XTP => H+ + PPi + xanthosine-5-phosphate in the cytosol. MAR08488 (EC 3.6.1.19), encoded by ITPA.
- H2O + ITP => H+ + IMP + PPi in the cytosol. MAR08489 (EC 3.6.1.19), encoded by ITPA.
- ATP + dUMP => ADP + dUDP in the mitochondria. MAR04640 (EC 2.7.4.4, 2.7.4.9), encoded by DTYMK. PMID 13363863, 13363863.
- ATP + deoxyuridine => ADP + dUMP + H+ in the mitochondria. MAR06625 (EC 2.7.1.21), encoded by TK2.
- dUMP + H2O => deoxyuridine + Pi in the mitochondria. MAR06626 (EC 3.1.3.-), encoded by NT5C or NT5M.

Genes: DUT, ITPA, CMPK1, DTYMK, ENTPD1, ENTPD3, ENTPD8, CMPK2, TK1, ADK, DCK, ENTPD2, DNM2, DNM1L, EEF1A2, DNM1, EFL1, EEF1A1, GFM2, EEF2, GFM1, CANT1, TUFM, ENTPD5, ENTPD4, ENTPD6, DNM3, UCK1, UCK2, UCKL1, PAPSS1, PAPSS2, TK2, DCTD, DCTPP1, DGUOK, ADA, UPP2, UPP1, GART, NT5C, NT5M, POLE4, POLE3, POLD1, POLD3, POLD2, POLD4, POLA2, POLA1, POLE2, POLE, REV3L, POLQ, POLB, POLI, RFC5, TENT4A, POLK, POLM, POLN, MYBBP1A, POLG, POLL, POLH, POLG2, POLR3G, POLR3GL, PAPOLA, PAPOLG, TENT2, PAPOLB, TUT7, TUT4, TUT1, POLR2J, POLR3B, POLR2B, POLR3E, POLR1H, POLR1A, POLR2E, POLRMT, POLR2F, POLR3H, POLR2C, POLR2I, MTPAP, POLR1B, POLR3F, POLR1E, POLR2D, POLR2K, POLR3A, POLR3K, POLR2H, POLR2G, POLR3D, POLR1C, POLR2L, POLR2A, POLR3C, POLR1D, RAD1, RAD9A, ATRIP, TREX2, TREX1, NT5C2, NT5C1A, NT5C3A, NT5E, NT5C3B, NT5C1B, NT5C1B-RDH14, AK5, AK3, NME1-NME2, NME3, NME4, NME5, NME7, NME6, NME1, NME2, AK9, PDE4A, PDE8A, PDE6C, PDE4C, PDE10A, PDE8B, PDE4D, PDE1A, PDE1B, PDE11A, PDE6A, PDE6B, IL18BP, PDE5A, PDE6H, PDE3B, PDE1C, PDE6D, PDE9A, PDE7B, PDE3A, PDE4B, PDE6G, PDE2A, PDE7A, NUDT5, ADPRM, NUDT9, AICDA, TXNRD2, TXNRD3, TXNRD1, PNP